NM10 (wtscott31/megasphaera-mjr8396c-gem): thiazole component of thiamine diphosphate biosynthesis II
Organism: an organism or community that the file does not name
4 reactions and 3 genes.

- Pyruvate + H+ + Glyceraldehyde3-phosphate -> CO2 + 1-deoxy-D-xylulose5-phosphate in the cytosol. 1-Deoxy-D-xylulose-5-phosphate pyruvate-lyase (carboxylating) (EC 2.2.1.7), no gene assigned.
- 1-deoxy-D-xylulose5-phosphate + C-terminal Gly-NH-CH(2)-C(O)SH residue + Iminoglycine -> 2 H2O + (2R,5Z)-4-methyl-5-[2-(phosphonatooxy)ethylidene]-2,5-dihydro-1,3-thiazole-2-carboxylate + C-terminal Gly-Gly residue in the cytosol. thiazole synthase (EC 2.8.1.10), encoded by APHY01000025_1_35.
- L-Cysteine + a [ThiI sulfur-carrier protein]-L-cysteine -> L-Alanine + a ThiI persulfide in the cytosol. RXN-9787 (EC 2.8.1.7), encoded by APHY01000022_1_24 or APHY01000060_1_25.
- 2 Reducedferredoxin + a ThiI persulfide + Adenylated-ThiS-Proteins -> AMP + 2 Oxidizedferredoxin + a [ThiI sulfur-carrier protein]-L-cysteine + C-terminal Gly-NH-CH(2)-C(O)SH residue in the cytosol. RXN-9788 (EC 2.8.1.7), encoded by APHY01000022_1_24 or APHY01000060_1_25.